# Biosynthesis of nucleotide sugars - Thauera sinica
KEGG pathway thk01250
Organism: Thauera sinica (Prokaryotes > Bacteria > Betaproteobacteria > Thauera)
Genes are placed on KEGG's reference pathway by orthology. The organism may not use every step.
Class: Pathway map

UDP-MurNAc biosynthesis, Fru-6P => UDP-MurNAc (module M00995, complete in this genome):
1) D-Fructose 6-phosphate => D-Glucosamine 6-phosphate. L-Glutamine + D-Fructose 6-phosphate <=> L-Glutamate + D-Glucosamine 6-phosphate (R00768, EC 2.6.1.16). Catalysed by glutamine---fructose-6-phosphate transaminase (isomerizing): glmS (CCZ27_16055).
2) D-Glucosamine 6-phosphate => alpha-D-Glucosamine 1-phosphate. alpha-D-Glucosamine 1-phosphate <=> D-Glucosamine 6-phosphate (R02060, EC 5.4.2.10). Catalysed by phosphoglucosamine mutase: CCZ27_11190.
3) alpha-D-Glucosamine 1-phosphate => N-Acetyl-alpha-D-glucosamine 1-phosphate. Acetyl-CoA + alpha-D-Glucosamine 1-phosphate <=> CoA + N-Acetyl-alpha-D-glucosamine 1-phosphate (R05332, EC 2.3.1.157). Catalysed by bifunctional UDP-N-acetylglucosamine pyrophosphorylase / glucosamine-1-phosphate N-acetyltransferase: glmU (CCZ27_16060).
4) N-Acetyl-alpha-D-glucosamine 1-phosphate => UDP-N-acetyl-alpha-D-glucosamine. UTP + N-Acetyl-alpha-D-glucosamine 1-phosphate <=> Diphosphate + UDP-N-acetyl-alpha-D-glucosamine (R00416, EC 2.7.7.23). Catalysed by bifunctional UDP-N-acetylglucosamine pyrophosphorylase / glucosamine-1-phosphate N-acetyltransferase: glmU.
5) UDP-N-acetyl-alpha-D-glucosamine => UDP-N-acetyl-3-(1-carboxyvinyl)-D-glucosamine. Phosphoenolpyruvate + UDP-N-acetyl-alpha-D-glucosamine <=> UDP-N-acetyl-3-(1-carboxyvinyl)-D-glucosamine + Orthophosphate (R00660, EC 2.5.1.7). Catalysed by UDP-N-acetylglucosamine 1-carboxyvinyltransferase: murA (CCZ27_00810).
6) UDP-N-acetyl-3-(1-carboxyvinyl)-D-glucosamine => UDP-N-acetylmuramate. UDP-N-acetylmuramate + NAD+ <=> UDP-N-acetyl-3-(1-carboxyvinyl)-D-glucosamine + NADH + H+ (R03191, EC 1.3.1.98). Catalysed by UDP-N-acetylmuramate dehydrogenase: CCZ27_17240. Alternatively: UDP-N-acetylmuramate + NADP+ <=> UDP-N-acetyl-3-(1-carboxyvinyl)-D-glucosamine + NADPH + H+ (R03192, EC 1.3.1.98). Catalysed by UDP-N-acetylmuramate dehydrogenase: CCZ27_17240.

dTDP-L-Rha biosynthesis, Glc-1P => dTDP-L-Rha (module M00793, complete in this genome):
1) D-Glucose 1-phosphate => dTDP-glucose. dTTP + D-Glucose 1-phosphate <=> Diphosphate + dTDP-glucose (R02328, EC 2.7.7.24). Catalysed by glucose-1-phosphate thymidylyltransferase: rfbA (CCZ27_14045).
2) dTDP-glucose => dTDP-4-oxo-6-deoxy-D-glucose. dTDP-glucose <=> dTDP-4-oxo-6-deoxy-D-glucose + H2O (R06513, EC 4.2.1.46). Catalysed by dTDP-glucose 4,6-dehydratase: rfbB (CCZ27_14040).
3) dTDP-4-oxo-6-deoxy-D-glucose <=> dTDP-4-dehydro-beta-L-rhamnose (R06514, EC 5.1.3.13). Catalysed by dTDP-4-dehydrorhamnose 3,5-epimerase: rfbC (CCZ27_14050).
4) dTDP-4-dehydro-beta-L-rhamnose => dTDP-L-rhamnose. dTDP-L-rhamnose + NADP+ <=> dTDP-4-dehydro-beta-L-rhamnose + NADPH + H+ (R02777, EC 1.1.1.133). Catalysed by dTDP-4-dehydrorhamnose reductase: CCZ27_08650.

UDP-L-FucNAc biosynthesis, UDP-GlcNAc => UDP-L-FucNAc (module M00923, complete in this genome):
1) UDP-N-acetyl-alpha-D-glucosamine => UDP-2-acetamido-2,6-dideoxy-beta-L-arabino-hexos-4-ulose. UDP-N-acetyl-alpha-D-glucosamine <=> UDP-2-acetamido-2,6-dideoxy-beta-L-arabino-hexos-4-ulose + H2O (R09697, EC 4.2.1.115). Catalysed by UDP-N-acetylglucosamine 4,6-dehydratase: CCZ27_21915.
2) UDP-2-acetamido-2,6-dideoxy-beta-L-arabino-hexos-4-ulose <=> UDP-2-acetamido-2,6-dideoxy-beta-L-lyxo-4-hexulose (R12553, EC 1.1.1.367). Catalysed by UDP-2-acetamido-2,6-beta-L-arabino-hexul-4-ose reductase: CCZ27_21920.
3) UDP-2-acetamido-2,6-dideoxy-beta-L-lyxo-4-hexulose => UDP-2-acetamido-2,6-dideoxy-beta-L-talose. UDP-2-acetamido-2,6-dideoxy-beta-L-lyxo-4-hexulose + NADPH + H+ <=> UDP-2-acetamido-2,6-dideoxy-beta-L-talose + NADP+ (R12552, EC 1.1.1.367). Catalysed by UDP-2-acetamido-2,6-beta-L-arabino-hexul-4-ose reductase: CCZ27_21920.
4) UDP-2-acetamido-2,6-dideoxy-beta-L-talose <=> UDP-N-acetyl-beta-L-fucosamine (R10676, EC 5.1.3.28). Catalysed by UDP-N-acetyl-L-fucosamine synthase: CCZ27_21925.

UDP-Glc biosynthesis, Glc => UDP-Glc (module M00549, complete in this genome):
1) alpha-D-Glucose => alpha-D-Glucose 6-phosphate. ATP + alpha-D-Glucose <=> ADP + alpha-D-Glucose 6-phosphate (R01786, EC 2.7.1.2). Catalysed by glucokinase: CCZ27_09225.
2) alpha-D-Glucose 6-phosphate => D-Glucose 1-phosphate. D-Glucose 1-phosphate <=> alpha-D-Glucose 6-phosphate (R00959, EC 5.4.2.2). Catalysed by phosphoglucomutase: CCZ27_07365; phosphomannomutase / phosphoglucomutase: CCZ27_13585.
3) D-Glucose 1-phosphate => UDP-glucose. UTP + D-Glucose 1-phosphate <=> Diphosphate + UDP-glucose (R00289, EC 2.7.7.9). Catalysed by UTP--glucose-1-phosphate uridylyltransferase: galU (CCZ27_08495); UTP---glucose-1-phosphate uridylyltransferase: CCZ27_11705.

GDP-Man biosynthesis, Fru-6P => GDP-Man (module M01000, complete in this genome):
1) D-Fructose 6-phosphate <=> D-Mannose 6-phosphate. D-Mannose 6-phosphate <=> D-Fructose 6-phosphate (R00772, EC 5.3.1.8). Catalysed by mannose-1-phosphate guanylyltransferase / mannose-6-phosphate isomerase: CCZ27_08655, CCZ27_11685.
2) D-Mannose 6-phosphate <=> D-Mannose 1-phosphate (R01818, EC 5.4.2.8). Catalysed by phosphomannomutase / phosphoglucomutase: CCZ27_13585.
3) D-Mannose 1-phosphate => GDP-mannose. GTP + D-Mannose 1-phosphate <=> Diphosphate + GDP-mannose (R00885, EC 2.7.7.13). Catalysed by mannose-1-phosphate guanylyltransferase / mannose-6-phosphate isomerase: CCZ27_08655, CCZ27_11685.

GDP-L-Fuc biosynthesis, GDP-Man => GDP-L-Fuc (module M01016, complete in this genome):
1) GDP-mannose => GDP-4-dehydro-6-deoxy-D-mannose. GDP-mannose <=> GDP-4-dehydro-6-deoxy-D-mannose + H2O (R00888, EC 4.2.1.47). Catalysed by GDPmannose 4,6-dehydratase: gmd (CCZ27_11790).
2) GDP-4-dehydro-6-deoxy-D-mannose => GDP-L-fucose. GDP-L-fucose + NADP+ <=> GDP-4-dehydro-6-deoxy-D-mannose + NADPH + H+ (R05692, EC 1.1.1.271). Catalysed by GDP-L-fucose synthase: CCZ27_11785.

UDP-GlcA/GalA biosynthesis, UDP-Glc => UDP-GlcA => UDP-GalA (module M00999, complete in this genome):
1) UDP-glucose => UDP-glucuronate. UDP-glucose + H2O + 2 NAD+ <=> UDP-glucuronate + 2 NADH + 2 H+ (R00286, EC 1.1.1.22). Catalysed by UDPglucose 6-dehydrogenase: CCZ27_04765.
2) UDP-glucuronate <=> UDP-D-galacturonate (R01385, EC 5.1.3.6). Catalysed by UDP-glucuronate 4-epimerase: CCZ27_01775.

UDP-Galf biosynthesis, UDP-Glc => UDP-Galf (module M01004, complete in this genome):
1) UDP-glucose <=> UDP-alpha-D-galactose (R00291, EC 5.1.3.2). Catalysed by UDP-glucose 4-epimerase: galE (CCZ27_14400).
2) UDP-alpha-D-galactose <=> UDP-alpha-D-galactofuranose (R00505, EC 5.4.99.9). Catalysed by UDP-galactopyranose mutase: glf (CCZ27_05310).

ADP-LDmanHep biosynthesis, sedoheptulose-7P => ADP-LDmanHep (module M00064, partly present):
1) Sedoheptulose 7-phosphate <=> D-glycero-beta-D-manno-Heptose 7-phosphate (R05645, EC 5.3.1.28). Catalysed by D-sedoheptulose 7-phosphate isomerase: CCZ27_01905.
2) D-glycero-beta-D-manno-Heptose 7-phosphate => D-glycero-beta-D-manno-Heptose 1,7-bisphosphate. ATP + D-glycero-beta-D-manno-Heptose 7-phosphate <=> ADP + D-glycero-beta-D-manno-Heptose 1,7-bisphosphate (R05646, EC 2.7.1.167). Catalysed by D-beta-D-heptose 7-phosphate kinase / D-beta-D-heptose 1-phosphate adenosyltransferase: rfaE1 (CCZ27_22030).
3) D-glycero-beta-D-manno-Heptose 1,7-bisphosphate => D-glycero-beta-D-manno-Heptose 1-phosphate. D-glycero-beta-D-manno-Heptose 1,7-bisphosphate + H2O <=> D-glycero-beta-D-manno-Heptose 1-phosphate + Orthophosphate (R05647, EC 3.1.3.82). Catalysed by D-glycero-D-manno-heptose 1,7-bisphosphate phosphatase: CCZ27_00680.
4) D-glycero-beta-D-manno-Heptose 1-phosphate => ADP-D-glycero-beta-D-manno-heptose. ATP + D-glycero-beta-D-manno-Heptose 1-phosphate <=> Diphosphate + ADP-D-glycero-beta-D-manno-heptose (R05644, EC 2.7.7.70). Catalysed by D-beta-D-heptose 7-phosphate kinase / D-beta-D-heptose 1-phosphate adenosyltransferase: rfaE1; D-glycero-beta-D-manno-heptose 1-phosphate adenylyltransferase: rfaE2 (CCZ27_01465).
5) ADP-D-glycero-beta-D-manno-heptose => ADP-L-glycero-beta-D-manno-heptose. Reaction R05176. No gene is listed for this step.

CMP-KDO biosynthesis, ribulose-5P => CMP-KDO (module M00063, partly present):
1) D-Ribulose 5-phosphate => D-Arabinose 5-phosphate. D-Arabinose 5-phosphate <=> D-Ribulose 5-phosphate (R01530, EC 5.3.1.13). Catalysed by arabinose-5-phosphate isomerase: CCZ27_00710.
2) D-Arabinose 5-phosphate => 3-Deoxy-D-manno-octulosonate 8-phosphate. 3-Deoxy-D-manno-octulosonate 8-phosphate + Orthophosphate <=> Phosphoenolpyruvate + D-Arabinose 5-phosphate + H2O (R03254, EC 2.5.1.55). Catalysed by 2-dehydro-3-deoxyphosphooctonate aldolase (KDO 8-P synthase): CCZ27_05975.
3) 3-Deoxy-D-manno-octulosonate 8-phosphate => 3-Deoxy-D-manno-octulosonate. Reaction R03350. No gene is listed for this step.
4) 3-Deoxy-D-manno-octulosonate => CMP-3-deoxy-D-manno-octulosonate. CTP + 3-Deoxy-D-manno-octulosonate <=> Diphosphate + CMP-3-deoxy-D-manno-octulosonate (R03351, EC 2.7.7.38). Catalysed by 3-deoxy-manno-octulosonate cytidylyltransferase (CMP-KDO synthetase): CCZ27_12090.

GDP-DDmanHep biosynthesis, sedoheptulose-7P => GDP-DDmanHep (module M01028, partly present):
1) Sedoheptulose 7-phosphate <=> D-glycero-alpha-D-manno-Heptose 7-phosphate (R09769, EC 5.3.1.28). Catalysed by D-sedoheptulose 7-phosphate isomerase: CCZ27_01905.
2) D-glycero-alpha-D-manno-Heptose 7-phosphate => D-glycero-alpha-D-manno-Heptose 1,7-bisphosphate. Reaction R09770. No gene is listed for this step.
3) D-glycero-alpha-D-manno-Heptose 1,7-bisphosphate => D-glycero-alpha-D-manno-Heptose 1-phosphate. D-glycero-alpha-D-manno-Heptose 1,7-bisphosphate + H2O <=> D-glycero-alpha-D-manno-Heptose 1-phosphate + Orthophosphate (R09771, EC 3.1.3.83). Catalysed by D-glycero-D-manno-heptose 1,7-bisphosphate phosphatase: CCZ27_00680.
4) D-glycero-alpha-D-manno-Heptose 1-phosphate => GDP-D-glycero-alpha-D-manno-heptose. Reaction R09772. No gene is listed for this step.

UDP-GalNAcA biosynthesis, UDP-GlcNAc => UDP-GalNAcA (module M01036, partly present):
1) UDP-N-acetyl-alpha-D-glucosamine => UDP-N-acetyl-2-amino-2-deoxy-D-glucuronate. UDP-N-acetyl-alpha-D-glucosamine + 2 NAD+ + H2O <=> UDP-N-acetyl-2-amino-2-deoxy-D-glucuronate + 2 NADH + 2 H+ (R00421, EC 1.1.1.136). Catalysed by UDP-N-acetyl-D-glucosamine/UDP-N-acetyl-D-galactosamine dehydrogenase: CCZ27_03185, CCZ27_11710.
2) UDP-N-acetyl-2-amino-2-deoxy-D-glucuronate <=> UDP-N-acetyl-D-galactosaminuronic acid. Reaction R08706. No gene is listed for this step.
3) From the substrate of step 1: UDP-N-acetyl-alpha-D-glucosamine <=> UDP-N-acetyl-D-galactosamine. Reaction R00418. No gene is listed for this step.
4) UDP-N-acetyl-D-galactosamine => UDP-N-acetyl-D-galactosaminuronic acid. UDP-N-acetyl-D-galactosamine + 2 NAD+ + H2O <=> UDP-N-acetyl-D-galactosaminuronic acid + 2 NADH + 2 H+ (R06894, EC 1.1.1.-). Catalysed by UDP-N-acetyl-D-glucosamine/UDP-N-acetyl-D-galactosamine dehydrogenase: CCZ27_03185, CCZ27_11710.

UDP-MurNAc biosynthesis, anhMurNAc => UDP-MurNAc (module M00996, partly present):
1) 1,6-Anhydro-N-acetyl-beta-muramate => N-Acetylmuramic acid 6-phosphate. Reaction R12755. No gene is listed for this step.
2) N-Acetylmuramic acid 6-phosphate => N-Acetylmuramate. Reaction R11785. No gene is listed for this step.
3) N-Acetylmuramate => N-Acetylmuramic acid alpha-1-phosphate. N-Acetylmuramate + ATP <=> N-Acetylmuramic acid alpha-1-phosphate + ADP (R11024, EC 2.7.1.221). Catalysed by N-acetylmuramate 1-kinase: CCZ27_02845.
4) N-Acetylmuramic acid alpha-1-phosphate => UDP-N-acetylmuramate. N-Acetylmuramic acid alpha-1-phosphate + UTP <=> UDP-N-acetylmuramate + Diphosphate (R11025, EC 2.7.7.99). Catalysed by N-acetyl-alpha-D-muramate 1-phosphate uridylyltransferase: CCZ27_02840.

Further reactions:
  CDP-4-dehydro-6-deoxy-D-glucose => CDP-4-dehydro-3,6-dideoxy-D-glucose. CDP-4-dehydro-3,6-dideoxy-D-glucose + NAD+ + H2O <=> CDP-4-dehydro-6-deoxy-D-glucose + NADH + H+ (R03391, EC 1.17.1.1). Catalysed by CDP-4-dehydro-6-deoxyglucose reductase, E3: CCZ27_22210.
  CDP-4-dehydro-6-deoxy-D-glucose => CDP-4-dehydro-3,6-dideoxy-D-glucose. CDP-4-dehydro-3,6-dideoxy-D-glucose + NADP+ + H2O <=> CDP-4-dehydro-6-deoxy-D-glucose + NADPH + H+ (R03392, EC 1.17.1.1). Catalysed by CDP-4-dehydro-6-deoxyglucose reductase, E3: CCZ27_22210.
  UDP-glucuronate => UDP-D-xylose. UDP-glucuronate <=> UDP-D-xylose + CO2 (R01384, EC 4.1.1.35). Catalysed by UDP-glucuronate decarboxylase: CCZ27_14080.
  GDP-4-amino-4,6-dideoxy-alpha-D-mannose => GDP-4-acetamido-4,6-dideoxy-alpha-D-mannose. Acetyl-CoA + GDP-4-amino-4,6-dideoxy-alpha-D-mannose <=> CoA + GDP-4-acetamido-4,6-dideoxy-alpha-D-mannose (R10514, EC 2.3.1.227). Catalysed by GDP-perosamine N-acetyltransferase: CCZ27_21940.
  UDP-N-acetyl-alpha-D-glucosamine <=> UDP-N-acetyl-D-mannosamine (R00420, EC 5.1.3.14). Catalysed by UDP-N-acetylglucosamine 2-epimerase (non-hydrolysing): CCZ27_14225.
  D-Glucose 1-phosphate => ADP-glucose. ATP + D-Glucose 1-phosphate <=> Diphosphate + ADP-glucose (R00948, EC 2.7.7.27). Catalysed by glucose-1-phosphate adenylyltransferase: glgC (CCZ27_07360).
  alpha-D-Glucose 6-phosphate <=> D-Fructose 6-phosphate (R13199, EC 5.3.1.9). Catalysed by glucose-6-phosphate isomerase: CCZ27_09305.
  UDP-L-arabinose <=> UDP-L-arabinofuranose (R09009, EC 5.4.99.9). Catalysed by UDP-galactopyranose mutase: glf.
  N-Acetyl-D-glucosamine => N-Acetyl-alpha-D-glucosamine 1-phosphate. N-Acetyl-D-glucosamine + ATP <=> N-Acetyl-alpha-D-glucosamine 1-phosphate + ADP (R08968, EC 2.7.1.162, 2.7.1.-). Catalysed by N-acetylmuramate 1-kinase: CCZ27_02845.

Modules complete in this genome:
  UDP-Glc biosynthesis, Glc => UDP-Glc (M00549)
  dTDP-L-Rha biosynthesis, Glc-1P => dTDP-L-Rha (M00793)
  UDP-L-FucNAc biosynthesis, UDP-GlcNAc => UDP-L-FucNAc (M00923)
  UDP-GlcNAc biosynthesis, prokaryotes, Fru-6P => UDP-GlcNAc (M00909)
  UDP-MurNAc biosynthesis, Fru-6P => UDP-MurNAc (M00995)
  GDP-L-Fuc biosynthesis, GDP-Man => GDP-L-Fuc (M01016)
  UDP-GlcA/GalA biosynthesis, UDP-Glc => UDP-GlcA => UDP-GalA (M00999)
  UDP-Galf biosynthesis, UDP-Glc => UDP-Galf (M01004)
  GDP-Man biosynthesis, Fru-6P => GDP-Man (M01000)
